One subsystem of Lactobacillus paracasei subsp. paracasei CNCM I-4648 (Tjmoutinho/Lactobacillus), a genome-scale metabolic model of Lacticaseibacillus paracasei subsp. paracasei: 3 reactions and 1 gene.
The model file names no subsystems; reactions are grouped by the subsystem or pathway that their identifiers have in BiGG, VMH, KEGG or MetaCyc, so a group may be only a fragment of its pathway.

reaction | equation | compartment | EC | gene rule | PMID
rxn07875 | H2O + NAD + Geranial <-> NADH + 2 H+ + Geranic acid | cytosol | 1.2.1.-, 1.2.1.86 | 1256215_._3_._peg_._1957 | -
rxn07876 | H2O + NAD + (R)-(+)-Citronellal <-> NADH + 2 H+ + Citronellate | cytosol | 1.2.1.- | 1256215_._3_._peg_._1957 | -
rxn07885 | H2O + NAD + (S)-(-)-Citronellal <-> NADH + 2 H+ + Citronellate | cytosol | 1.2.1.- | 1256215_._3_._peg_._1957 | -

Subsystem: Geraniol degradation